1305849.3 (emmamglass/Bacterial_Pathogens_GENRE_Database): Sulfur metabolism
Organism: Enterococcus faecium Aus0085
4 reactions and 6 genes.
The model file names no subsystems; reactions are grouped by the subsystem or pathway that their identifiers have in BiGG, VMH, KEGG or MetaCyc, so a group may be only a fragment of its pathway.
The model names genes by KEGG entries, such as pam:PANA_1376. These are probably homologs, not this organism's own genes.

reaction | equation | compartment | EC | gene rule | PMID
alkanesulfonate, reduced-FMN:oxygen oxidoreductase | Alkanesulfonate + FMNH2 + O2 ⇌ FMN + H2O + Sulfite + RCHO | cytosol | 1.14.14.5 | pam:PANA_1376 | -
thiosulfate:cyanide sulfurtranserase | HCN + H2S2O3 ⇌ Thiocyanate + H+ + Sulfite | cytosol | 2.8.1.1 | mpsy:CEK71_06435 | -
3'-Phospho-5'-Adenylyl Sulfate 3'-Phosphohydrolase | H2O + 3-phosphoadenylylsulfate → Phosphate + APS | cytosol | 3.1.3.7 | efc:EFAU004_02240 or dps:DP2611 or ssg:Selsp_1150 | -
thiosulfate:6-decylubiquinone oxidoreductase | Decylubiquinone + 2 H2S2O3 ⇌ Decylubiquinol + Tetrathionate | cytosol | 1.8.5.2 | sti:Sthe_0097 | -

Genes: pam:PANA_1376, efc:EFAU004_02240, dps:DP2611, ssg:Selsp_1150, sti:Sthe_0097, mpsy:CEK71_06435